Carbon fixation pathways in prokaryotes - Paenibacillus polymyxa SC2
KEGG pathway ppm00720
Organism: Paenibacillus polymyxa SC2 (Prokaryotes > Bacteria > Bacilli > Paenibacillus)
Derived from the reference map by orthology, which does not show that the pathway is active here.
Class: Metabolism > Energy metabolism

[Phosphate acetyltransferase-acetate kinase pathway, acetyl-CoA => acetate (module M00579, complete in this genome)]
(1) Acetyl-CoA <=> Acetyl phosphate. Acetyl-CoA + Orthophosphate <=> CoA + Acetyl phosphate (R00230, EC 2.3.1.8). Catalysed by putative phosphotransacetylase: 2242 (PPSC2_10280).
(2) Acetyl phosphate <=> Acetate. ATP + Acetate <=> ADP + Acetyl phosphate (R00315, EC 2.7.2.1). Catalysed by acetate kinase: ackA (PPSC2_14375).

[Reductive citrate cycle (Arnon-Buchanan cycle) (module M00173, partly present)]
(1) Acetyl-CoA => Pyruvate. 2 Reduced ferredoxin + Acetyl-CoA + CO2 + 2 H+ <=> 2 Oxidized ferredoxin + Pyruvate + CoA (R01196, EC 1.2.7.1). Catalysed by pyruvate ferredoxin oxidoreductase alpha subunit: porA (PPSC2_14850); pyruvate ferredoxin oxidoreductase gamma subunit: porG (PPSC2_14855).
(2) Pyruvate => Phosphoenolpyruvate. Reaction R00199 or R00206. No gene is listed for this step.
(3) Phosphoenolpyruvate => Oxaloacetate. Orthophosphate + Oxaloacetate <=> H2O + Phosphoenolpyruvate + CO2 (R00345, EC 4.1.1.31). Catalysed by phosphoenolpyruvate carboxylase: pepC (PPSC2_22145).
(4) Oxaloacetate => (S)-Malate. (S)-Malate + NAD+ <=> Oxaloacetate + NADH + H+ (R00342, EC 1.1.1.37). Catalysed by malate dehydrogenase: mdh (PPSC2_08310).
(5) (S)-Malate <=> Fumarate. (S)-Malate <=> Fumarate + H2O (R01082, EC 4.2.1.2). Catalysed by fumarate hydratase, class II: fumC (PPSC2_13130).
(6) Fumarate <=> Succinate. Quinone + Succinate <=> Hydroquinone + Fumarate (R02164, EC 1.3.5.1). Catalysed by succinate dehydrogenase flavoprotein subunit: sdhA3 (PPSC2_20320); succinate dehydrogenase iron-sulfur subunit: sdhB3 (PPSC2_20315); succinate dehydrogenase cytochrome b subunit: sdhC (PPSC2_20325).
(7) Succinate => Succinyl-CoA. ATP + Succinate + CoA <=> ADP + Orthophosphate + Succinyl-CoA (R00405, EC 6.2.1.5). Catalysed by succinyl-CoA synthetase alpha subunit: sucD (PPSC2_09810); succinyl-CoA synthetase beta subunit: sucC (PPSC2_09805).
(8) Succinyl-CoA => 2-Oxoglutarate. Reaction R01197. No gene is listed for this step.
(9) 2-Oxoglutarate => Isocitrate. Isocitrate + NADP+ <=> 2-Oxoglutarate + CO2 + NADPH + H+ (R00267, EC 1.1.1.42). Catalysed by isocitrate dehydrogenase: citC (PPSC2_08305).
(10) Isocitrate => cis-Aconitate. Isocitrate <=> cis-Aconitate + H2O (R01900, EC 4.2.1.3). Catalysed by aconitate hydratase A / 2-methylisocitrate dehydratase: acnA (PPSC2_03995).
(11) cis-Aconitate => Citrate. Citrate <=> cis-Aconitate + H2O (R01325, EC 4.2.1.3). Catalysed by aconitate hydratase A / 2-methylisocitrate dehydratase: acnA.
(12) Citrate => (3S)-Citryl-CoA. Reaction R01322. No gene is listed for this step.
(13) (3S)-Citryl-CoA => Oxaloacetate + Acetyl-CoA. Reaction R00354. No gene is listed for this step.

[Further reactions]
  Acetyl-CoA => Malonyl-CoA. ATP + Acetyl-CoA + HCO3- <=> ADP + Orthophosphate + Malonyl-CoA (R00742, EC 6.4.1.2). Catalysed by acetyl-CoA carboxylase, biotin carboxylase subunit: accC (PPSC2_15105); acetyl-CoA carboxylase carboxyl transferase subunit alpha: accA (PPSC2_08245); acetyl-CoA carboxylase carboxyl transferase subunit beta: accD (PPSC2_08240); acetyl-CoA carboxylase biotin carboxyl carrier protein: accB (PPSC2_15110).
  Acetoacetyl-CoA => Acetyl-CoA. 2 Acetyl-CoA <=> CoA + Acetoacetyl-CoA (R00238, EC 2.3.1.9). Catalysed by acetyl-CoA C-acetyltransferase: atoB (PPSC2_06060).
  CO2 => Formate. CO2 + Hydrogen <=> Formate (R12754, EC 1.17.98.5). Catalysed by formate dehydrogenase (hydrogenase) / hydrogen-dependent carbon dioxide reductase: fdhF (PPSC2_14235); iron hydrogenase HydA2: hydA (PPSC2_14245); FeS-containing electron transfer protein: yqfT (PPSC2_14240), hydN (PPSC2_14250).
  Formate + Tetrahydrofolate => 10-Formyltetrahydrofolate. Tetrahydrofolate + Formate + ATP <=> ADP + Orthophosphate + 10-Formyltetrahydrofolate (R00943, EC 6.3.4.3). Catalysed by formate--tetrahydrofolate ligase: PPSC2_06280.
  10-Formyltetrahydrofolate => 5,10-Methenyltetrahydrofolate. 5,10-Methenyltetrahydrofolate + H2O <=> 10-Formyltetrahydrofolate + H+ (R01655, EC 3.5.4.9). Catalysed by methylenetetrahydrofolate dehydrogenase (NADP+) / methenyltetrahydrofolate cyclohydrolase: folD1 (PPSC2_04590), folD3 (PPSC2_15080); methenyltetrahydrofolate cyclohydrolase: ftcd (PPSC2_04585).
  5,10-Methenyltetrahydrofolate => 5,10-Methylenetetrahydrofolate. 5,10-Methylenetetrahydrofolate + NADP+ <=> 5,10-Methenyltetrahydrofolate + NADPH (R01220, EC 1.5.1.5). Catalysed by methylenetetrahydrofolate dehydrogenase (NADP+) / methenyltetrahydrofolate cyclohydrolase: folD1, folD3.
  Acetate => Acetyl-CoA. ATP + Acetate + CoA <=> AMP + Diphosphate + Acetyl-CoA (R00235, EC 6.2.1.1). Catalysed by acetyl-CoA synthetase: acsA1 (PPSC2_11910), acsA3 (PPSC2_15605).

[Modules complete in this genome]
  Phosphate acetyltransferase-acetate kinase pathway, acetyl-CoA => acetate (M00579)
